Sulfur metabolism in Campylobacter fetus subsp. testudinum Sp3
Subsystem of 1244529.3 (emmamglass/PATHGENN), a genome-scale metabolic model of Campylobacter fetus subsp. testudinum Sp3. It holds 5 reactions and 7 genes.
The model file names no subsystems; reactions are grouped by the subsystem or pathway that their identifiers have in BiGG, VMH, KEGG or MetaCyc, so a group may be only a fragment of its pathway.
The model names genes by KEGG entries, such as loki:Lokiarch_16140. These are probably homologs, not this organism's own genes.

- Methyl sulfide + mql7 + H2O ⇌ DMSO + Menaquinol in the cytosol. dimethyl sulfide:menaquinone oxidoreductase (EC 1.8.5.3), encoded by loki:Lokiarch_16140 or puf:UFO1_2838.
- Alkanesulfonate + O2 + FMNH2 ⇌ RCHO + H2O + FMN + Sulfite in the cytosol. alkanesulfonate, reduced-FMN:oxygen oxidoreductase (EC 1.14.14.5), encoded by pam:PANA_1376 or arh:AHiyo8_35660.
- Sulfite + 6 H+ + 6 Reducedferredoxin ⇌ H2S + 3 H2O + 6 Oxidizedferredoxin in the cytosol. Sulfite Reductase (Ferredoxin) (EC 1.8.7.1), encoded by ppn:Palpr_1617.
- 2 Cytochrome c3+ + H2S ⇌ S + H+ + 2 Cytochrome c2+ in the cytosol. hydrogen-sulfide:flavocytochrome c oxidoreductase (EC 1.8.2.3), encoded by mno:Mnod_4567.
- H2O + 3-phosphoadenylylsulfate → Phosphate + APS in the cytosol. 3'-Phospho-5'-Adenylyl Sulfate 3'-Phosphohydrolase (EC 3.1.3.7), encoded by camp:CFT03427_0189.